MetaCyc:vitamin E biosynthesis (tocopherols) in an organism or community that the file does not name
Subsystem of Model Exported from COBRA Toolbox (emilpaulitz/PCM), a genome-scale metabolic model of an organism or community that the file does not name. It holds 12 reactions and 5 genes.

- O2, oxygen + 3-(4-Hydroxyphenyl)pyruvate + 7.53333 prot_P93836 => Homogentisate + CO2, carbon dioxide in the chloroplast. 4-hydroxyphenylpyruvate:oxygen oxidoreductase (hydroxylating,decarboxylating); 1.13.11.27, encoded by At1g06570. Rhea 16189, 16190; KEGG R02521; MetaNetX MNXR94843.
- Homogentisate + [PR010401] Phytyl_diphosphate + 5.83112 prot_Q8VWJ1 => Diphosphate, Pyrophosphate + 2-Methyl-6-phytylquinol + CO2, carbon dioxide in the chloroplast. phytyl-diphosphate:homogentisate phytyltransferase (decarboxylating) (EC 2.5.1.115), encoded by At2g18950. Rhea 37975, 37976; KEGG R07500; MetaNetX MNXR145202. Imported from aragem model, gpr from Uniprot
- 2-Methyl-6-phytylquinol + S-Adenosylmethionine + 0.150496 prot_Q9LY74 => H+, proton + 2,3-Dimethyl-5-phytylquinol + Adenosylhomocysteine in the chloroplast. S-adenosyl-L-methionine:2-methyl-6-phytyl-1,4-benzoquinol C3-methyltransferase (EC 2.1.1.295), encoded by At3g63410. Rhea 37979, 37980; KEGG R07501; MetaNetX MNXR198492.
- H+, proton + 2,3-Dimethyl-5-phytylquinol + Adenosylhomocysteine + 0.194986 prot_Q9LY74 => 2-Methyl-6-phytylquinol + S-Adenosylmethionine in the chloroplast. S-adenosyl-L-methionine:2-methyl-6-phytyl-1,4-benzoquinol C3-methyltransferase (reversible) (EC 2.1.1.295), encoded by At3g63410. Rhea 37979, 37980; KEGG R07501; MetaNetX MNXR198492.
- 2-Methyl-6-phytylquinol + 0.625611 prot_Q94FY7 => delta-Tocopherol in the chloroplast. delta-tocopherol lyase (decyclizing) (EC 5.5.1.24), encoded by At4g32770. Rhea 37987, 37988; KEGG R07503; MetaNetX MNXR195590.
- delta-Tocopherol + 0.754851 prot_Q94FY7 => 2-Methyl-6-phytylquinol in the chloroplast. delta-tocopherol lyase (decyclizing) (reversible) (EC 5.5.1.24), encoded by At4g32770. Rhea 37987, 37988; KEGG R07503; MetaNetX MNXR195590.
- delta-Tocopherol + S-Adenosylmethionine + 352546 prot_Q9ZSK1 => H+, proton + beta-Tocopherol + Adenosylhomocysteine in the chloroplast. S-adenosyl-L-methionine:delta-tocopherol 5-O-methyltransferase (EC 2.1.1.95), encoded by At1g64970. Rhea 37991, 37992; KEGG R07504; MetaNetX MNXR188926. Imported from aragem model, gpr from Uniprot
- H+, proton + alpha-Tocopherol + Adenosylhomocysteine + 0.44804 prot_standard => beta-Tocopherol + S-Adenosylmethionine in the chloroplast. (reversible), no gene assigned. KEGG R07508; MetaNetX MNXR111129. Enzyme not yet characterized but beta-tocopherol can be produced and alpha-tocopherol is the most active vitamin E
- beta-Tocopherol + S-Adenosylmethionine + 0.44804 prot_standard => H+, proton + alpha-Tocopherol + Adenosylhomocysteine in the chloroplast. rxn07339, no gene assigned. KEGG R07508; MetaNetX MNXR111129. Enzyme not yet characterized but beta-tocopherol can be produced and alpha-tocopherol is the most active vitamin E
- gamma-Tocopherol + S-Adenosylmethionine + 35254.6 prot_Q9ZSK1 => H+, proton + alpha-Tocopherol + Adenosylhomocysteine in the chloroplast. S-adenosyl-L-methionine:gamma-tocopherol 5-O-methyltransferase (EC 2.1.1.95), encoded by At1g64970. Rhea 24012, 24013; KEGG R07236; MetaNetX MNXR146572. Imported from aragem model, gpr from Uniprot
- 2,3-Dimethyl-5-phytylquinol + 0.506237 prot_Q94FY7 => gamma-Tocopherol in the chloroplast. gamma-tocopherol lyase (decyclizing) (EC 5.5.1.24), encoded by At4g32770. Rhea 37983, 37984; KEGG R07502; MetaNetX MNXR146509.
- gamma-Tocopherol + 0.677927 prot_Q94FY7 => 2,3-Dimethyl-5-phytylquinol in the chloroplast. gamma-tocopherol lyase (decyclizing) (reversible) (EC 5.5.1.24), encoded by At4g32770. Rhea 37983, 37984; KEGG R07502; MetaNetX MNXR146509.